Cardiolipin Biosynthesis CL(20:2(11Z,14Z)/18:2(9Z,12Z)/20:4(5Z,8Z,11Z,14Z)/20:4(5Z,8Z,11Z,14Z)) (SMP0242610)

Organism: Homo sapiens
Category: Metabolite Pathway / Metabolic

Description:
Cardiolipin (CL) is an important component of the inner mitochondrial membrane where it constitutes about 20% of the total lipid composition. It is essential for the optimal function of numerous enzymes that are involved in mitochondrial energy metabolism (Wikipedia). Cardiolipin biosynthesis occurs mainly in the mitochondria, but there also exists an alternative synthesis route for CDP-diacylglycerol that takes place in the endoplasmic reticulum. This second route may supplement this pathway. All membrane-localized enzymes are coloured dark green in the image. First, dihydroxyacetone phosphate (or glycerone phosphate) from glycolysis is used by the cytosolic enzyme glycerol-3-phosphate dehydrogenase [NAD(+)] to synthesize sn-glycerol 3-phosphate. Second, the mitochondrial outer membrane enzyme glycerol-3-phosphate acyltransferase esterifies an acyl-group to the sn-1 position of sn-glycerol 3-phosphate to form 1-acyl-sn-glycerol 3-phosphate (lysophosphatidic acid or LPA). Third, the enzyme 1-acyl-sn-glycerol-3-phosphate acyltransferase converts LPA into phosphatidic acid (PA or 1,2-diacyl-sn-glycerol 3-phosphate) by esterifying an acyl-group to the sn-2 position of the glycerol backbone. PA is then transferred to the inner mitochondrial membrane to continue cardiolipin synthesis. Fourth, magnesium-dependent phosphatidate cytidylyltransferase catalyzes the conversion of PA into CDP-diacylglycerol. Fifth, CDP-diacylglycerol--glycerol-3-phosphate 3-phosphatidyltransferase synthesizes phosphatidylglycerophosphate (PGP). Sixth, phosphatidylglycerophosphatase and protein-tyrosine phosphatase dephosphorylates PGP to form phosphatidylglycerol (PG). Last, cardiolipin synthase catalyzes the synthesis of cardiolipin by transferring a phosphatidyl group from a second CDP-diacylglycerol to PG. It requires a divalent metal cation cofactor.

Reactions among these elements:
1. Dihydroxyacetone phosphate + NADH => Glycerol 3-phosphate + NAD; catalysed by Glycerol-3-phosphate dehydrogenase [NAD(+)], cytoplasmic (GPD1)
2. Eicosadienoyl-CoA + Glycerol 3-phosphate => Coenzyme A + LysoPA(20:2(11Z,14Z)/0:0); catalysed by Glycerol-3-phosphate acyltransferase (GPAM)
3. LysoPA(20:2(11Z,14Z)/0:0) + Linoleoyl-CoA => PA(20:2(11Z,14Z)/18:2(9Z,12Z)) + Coenzyme A; catalysed by 1-Acyl-sn-glycerol-3-phosphate acyltransferase epsilon (AGPAT5)
4. Cytidine triphosphate + PA(20:2(11Z,14Z)/18:2(9Z,12Z)) => Pyrophosphate + CDP-DG(20:2(11Z,14Z)/18:2(9Z,12Z)); catalysed by Phosphatidate cytidylyltransferase 2 (CDS2)
5. CDP-DG(20:2(11Z,14Z)/18:2(9Z,12Z)) + Glycerol 3-phosphate => PGP(20:2(11Z,14Z)/18:2(9Z,12Z)) + Cytidine monophosphate; catalysed by CDP-diacylglycerol--glycerol-3-phosphate 3-phosphatidyltransferase, mitochondrial (PGS1)

Proteins:
Glycerol-3-phosphate dehydrogenase [NAD(+)], cytoplasmic (GPD1, P21695); 1-Acyl-sn-glycerol-3-phosphate acyltransferase epsilon (AGPAT5, Q9NUQ2); Phosphatidate cytidylyltransferase 2 (CDS2, O95674); CDP-diacylglycerol--glycerol-3-phosphate 3-phosphatidyltransferase, mitochondrial (PGS1, Q32NB8); Phosphatidylglycerophosphatase and protein-tyrosine phosphatase 1 (PTPMT1, Q8WUK0); Cardiolipin synthase (CRLS1, Q9UJA2); Glycerol-3-phosphate acyltransferase

Genes in the diagram:
GPAM

Metabolites:
CDP-DG(20:2(11Z,14Z)/18:2(9Z,12Z)); CDP-DG(20:4(5Z,8Z,11Z,14Z)/20:4(5Z,8Z,11Z,14Z)); Coenzyme A; Cytidine monophosphate; Cytidine triphosphate; Dihydroxyacetone phosphate; Eicosadienoyl-CoA; Glycerol 3-phosphate; Hydrogen Ion; Linoleoyl-CoA; LysoPA(20:2(11Z,14Z)/0:0); NAD; NADH; PA(20:2(11Z,14Z)/18:2(9Z,12Z)); PG(16:0/16:0); PGP(20:2(11Z,14Z)/18:2(9Z,12Z)); Phosphate; Pyrophosphate; Water

References:
PMID 16678169, PMID 21173190, PMID 22409430, PMID 18238778, PMID 16460752, PMID 24549054, PMID 7772607, PMID 14702039, PMID 17974005